Glycerophospholipid metabolism in Klebsiella pneumoniae subsp pneumoniae KPNIH14 (part 2 of 2)
Subsystem of AGORA2 Klebsiella pneumoniae subsp pneumoniae KPNIH14, a genome-scale metabolic model of Klebsiella pneumoniae subsp pneumoniae KPNIH14, version 2.01. It holds 210 reactions and 92 genes.
Reactions are grouped by the subsystem they have in other AGORA2 strains.

109. anteisoheptadecanoyl-CDPdiacylglycerol-serine O-phosphatidyltransferase, EC 2.7.8.8
   CDP-1,2-dianteisoheptadecanoylglycerol (14-methyl-hexadecanoyl, anteiso-C17) + L-serine => CMP + H+ + Phosphatidylserine (14-methyl-hexadecanoyl, anteiso-C17)  (cytoplasm)
   Genes: KPNIH14_RS03475

110. anteisoheptadecanoyl-phosphatidylserine decarboxylase, EC 4.1.1.65
   H+ + Phosphatidylserine (14-methyl-hexadecanoyl, anteiso-C17) => CO2 + Phosphatidylethanolamine (14-methyl-hexadecanoyl, anteiso-C17)  (cytoplasm)
   Genes: KPNIH14_RS13225

111. isotetradecanoyl-glycerol-3-phosphate O-acyltransferase, EC 2.3.1.15
   Glycerol 3-phosphate + H+ + fa1coa,Iso-C14:0 CoA Isotetradecanoyl-CoA => 1-isotetradecanoyl-sn-glycerol 3-phosphate (12-methyl-tridecanoyl, iso-C14) + CoA  (cytoplasm)
   Genes: WP_002916866.1 or KPNIH14_RS12245 or (KPNIH14_RS11890 and KPNIH14_RS11215)

112. isotetradecanoyl-1-acylglycerol-3-phosphate O-acyltransferase, EC 2.3.1.51
   1-isotetradecanoyl-sn-glycerol 3-phosphate (12-methyl-tridecanoyl, iso-C14) + fa1coa,Iso-C14:0 CoA Isotetradecanoyl-CoA => CoA + H+ + 1,2-diisotetradecanoyl-sn-glycerol 3-phosphate (12-methyl-tridecanoyl, iso-C14)  (cytoplasm)
   Genes: KPNIH14_RS11340 or WP_002916826.1

113. isotetradecanoyl-phosphatidate cytidylyltransferase, EC 2.7.7.41
   CTP + H+ + 1,2-diisotetradecanoyl-sn-glycerol 3-phosphate (12-methyl-tridecanoyl, iso-C14) => CDP-1,2-diisotetradecanoylglycerol (12-methyl-tridecanoyl, iso-C14) + Diphosphate  (cytoplasm)
   Genes: WP_002889318.1 or KPNIH14_RS09730

114. isotetradecanoyl-CDPdiacylglycerolsn-glycerol-3-phosphate 3-phosphatidyltransferase, EC 2.7.8.5
   CDP-1,2-diisotetradecanoylglycerol (12-methyl-tridecanoyl, iso-C14) + Glycerol 3-phosphate => CMP + H+ + Phosphatidylglycerophosphate (12-methyltridecanoyl, iso-C14)  (cytoplasm)
   Genes: KPNIH14_RS21285 or WP_002911537.1

115. isotetradecanoyl-Phosphatidylglycerophosphate phosphohydrolase, EC 3.1.3.27
   H2O + Phosphatidylglycerophosphate (12-methyltridecanoyl, iso-C14) => Phosphatidylglycerol (12-methyltridecanoyl, iso-C14) + phosphate  (cytoplasm)
   Genes: KPNIH14_RS26360 or WP_004191729.1 or WP_002901779.1 or KPNIH14_RS05750

116. isotetradecanoyl-CDPdiacylglycerol-serine O-phosphatidyltransferase, EC 2.7.8.8
   CDP-1,2-diisotetradecanoylglycerol (12-methyl-tridecanoyl, iso-C14) + L-serine => CMP + H+ + Phosphatidylserine (12-methyl-tridecanoyl, iso-C14)  (cytoplasm)
   Genes: KPNIH14_RS03475

117. isotetradecanoyl-phosphatidylserine decarboxylase, EC 4.1.1.65
   H+ + Phosphatidylserine (12-methyl-tridecanoyl, iso-C14) => CO2 + Phosphatidylethanolamine (12-methyl-tridecanoyl, iso-C14)  (cytoplasm)
   Genes: KPNIH14_RS13225

118. isopentadecanoyl-glycerol-3-phosphate O-acyltransferase, EC 2.3.1.15
   Glycerol 3-phosphate + H+ + fa3coa,Iso-C15:0 CoA Isopentadecanoyl-CoA => 1-isopentadecanoyl-sn-glycerol 3-phosphate (13-methyl-tetradecanoyl, iso-C15) + CoA  (cytoplasm)
   Genes: KPNIH14_RS12245 or WP_002916866.1 or (KPNIH14_RS11890 and KPNIH14_RS11215)

119. isopentadecanoyl-1-acylglycerol-3-phosphate O-acyltransferase, EC 2.3.1.51
   1-isopentadecanoyl-sn-glycerol 3-phosphate (13-methyl-tetradecanoyl, iso-C15) + fa3coa,Iso-C15:0 CoA Isopentadecanoyl-CoA => CoA + H+ + 1,2-diisopentadecanoyl-sn-glycerol 3-phosphate (13-methyl-tetradecanoyl, iso-C15)  (cytoplasm)
   Genes: KPNIH14_RS11340 or WP_002916826.1

120. isopentadecanoyl-phosphatidate cytidylyltransferase, EC 2.7.7.41
   CTP + H+ + 1,2-diisopentadecanoyl-sn-glycerol 3-phosphate (13-methyl-tetradecanoyl, iso-C15) => CDP-1,2-diisopentadecanoylglycerol (13-methyl-tetradecanoyl, iso-C15) + Diphosphate  (cytoplasm)
   Genes: KPNIH14_RS09730 or WP_002889318.1

121. isopentadecanoyl-CDPdiacylglycerolsn-glycerol-3-phosphate 3-phosphatidyltransferase, EC 2.7.8.5
   CDP-1,2-diisopentadecanoylglycerol (13-methyl-tetradecanoyl, iso-C15) + Glycerol 3-phosphate => CMP + H+ + Phosphatidylglycerophosphate (13-methyltetradecanoyl, iso-C15)  (cytoplasm)
   Genes: WP_002911537.1 or KPNIH14_RS21285

122. isopentadecanoyl-Phosphatidylglycerophosphate phosphohydrolase, EC 3.1.3.27
   H2O + Phosphatidylglycerophosphate (13-methyltetradecanoyl, iso-C15) => Phosphatidylglycerol (13-methyltetradecanoyl, iso-C15) + phosphate  (cytoplasm)
   Genes: WP_004191729.1 or KPNIH14_RS26360 or WP_002901779.1 or KPNIH14_RS05750

123. isopentadecanoyl-CDPdiacylglycerol-serine O-phosphatidyltransferase, EC 2.7.8.8
   CDP-1,2-diisopentadecanoylglycerol (13-methyl-tetradecanoyl, iso-C15) + L-serine => CMP + H+ + Phosphatidylserine (13-methyl-tetradecanoyl, iso-C15)  (cytoplasm)
   Genes: KPNIH14_RS03475

124. isopentadecanoyl-phosphatidylserine decarboxylase, EC 4.1.1.65
   H+ + Phosphatidylserine (13-methyl-tetradecanoyl, iso-C15) => CO2 + Phosphatidylethanolamine (13-methyl-tetradecanoyl, iso-C15)  (cytoplasm)
   Genes: KPNIH14_RS13225

125. isohexadecanoyl-glycerol-3-phosphate O-acyltransferase, EC 2.3.1.15
   Glycerol 3-phosphate + H+ + fa6coa,Iso-C16:0 CoA Isohexadecanoyl-CoA => 1-isohexadecanoyl-sn-glycerol 3-phosphate (14-methyl-pentadecanoyl, iso-C16) + CoA  (cytoplasm)
   Genes: KPNIH14_RS12245 or WP_002916866.1 or (KPNIH14_RS11215 and KPNIH14_RS11890)

126. isohexadecanoyl-1-acylglycerol-3-phosphate O-acyltransferase, EC 2.3.1.51
   1-isohexadecanoyl-sn-glycerol 3-phosphate (14-methyl-pentadecanoyl, iso-C16) + fa6coa,Iso-C16:0 CoA Isohexadecanoyl-CoA => CoA + H+ + 1,2-diisohexadecanoyl-sn-glycerol 3-phosphate (14-methyl-pentadecanoyl, iso-C16)  (cytoplasm)
   Genes: WP_002916826.1 or KPNIH14_RS11340

127. isohexadecanoyl-phosphatidate cytidylyltransferase, EC 2.7.7.41
   CTP + H+ + 1,2-diisohexadecanoyl-sn-glycerol 3-phosphate (14-methyl-pentadecanoyl, iso-C16) => CDP-1,2-diisohexadecanoylglycerol (14-methyl-pentadecanoyl, iso-C16) + Diphosphate  (cytoplasm)
   Genes: WP_002889318.1 or KPNIH14_RS09730

128. isohexadecanoyl-CDPdiacylglycerolsn-glycerol-3-phosphate 3-phosphatidyltransferase, EC 2.7.8.5
   CDP-1,2-diisohexadecanoylglycerol (14-methyl-pentadecanoyl, iso-C16) + Glycerol 3-phosphate => CMP + H+ + Phosphatidylglycerophosphate (14-methylpentadecanoyl, iso-C16)  (cytoplasm)
   Genes: KPNIH14_RS21285 or WP_002911537.1

129. isohexadecanoyl-Phosphatidylglycerophosphate phosphohydrolase, EC 3.1.3.27
   H2O + Phosphatidylglycerophosphate (14-methylpentadecanoyl, iso-C16) => Phosphatidylglycerol (14-methylpentadecanoyl, iso-C16) + phosphate  (cytoplasm)
   Genes: WP_004191729.1 or KPNIH14_RS26360 or KPNIH14_RS05750 or WP_002901779.1

130. isohexadecanoyl-CDPdiacylglycerol-serine O-phosphatidyltransferase, EC 2.7.8.8
   CDP-1,2-diisohexadecanoylglycerol (14-methyl-pentadecanoyl, iso-C16) + L-serine => CMP + H+ + Phosphatidylserine (14-methyl-pentadecanoyl, iso-C16)  (cytoplasm)
   Genes: KPNIH14_RS03475

131. isohexadecanoyl-phosphatidylserine decarboxylase, EC 4.1.1.65
   H+ + Phosphatidylserine (14-methyl-pentadecanoyl, iso-C16) => CO2 + Phosphatidylethanolamine (14-methyl-pentadecanoyl, iso-C16)  (cytoplasm)
   Genes: KPNIH14_RS13225

132. isoheptadecanoyl-glycerol-3-phosphate O-acyltransferase, EC 2.3.1.15
   Glycerol 3-phosphate + fa11coa, Iso-C17:0 CoA Isoheptadecanoyl-CoA => 1-isoheptadecanoyl-sn-glycerol 3-phosphate (15-methyl-hexadecanoyl, iso-C17) + CoA  (cytoplasm)
   Genes: WP_002916866.1 or KPNIH14_RS12245 or (KPNIH14_RS11890 and KPNIH14_RS11215)

133. isoheptadecanoyl-1-acylglycerol-3-phosphate O-acyltransferase, EC 2.3.1.51
   1-isoheptadecanoyl-sn-glycerol 3-phosphate (15-methyl-hexadecanoyl, iso-C17) + fa11coa, Iso-C17:0 CoA Isoheptadecanoyl-CoA => CoA + 1,2-diisoheptadecanoyl-sn-glycerol 3-phosphate (15-methyl-hexadecanoyl, iso-C17)  (cytoplasm)
   Genes: KPNIH14_RS11340 or WP_002916826.1

134. isoheptadecanoyl-phosphatidate cytidylyltransferase, EC 2.7.7.41
   CTP + H+ + 1,2-diisoheptadecanoyl-sn-glycerol 3-phosphate (15-methyl-hexadecanoyl, iso-C17) => CDP-1,2-diisoheptadecanoylglycerol (15-methyl-hexadecanoyl, iso-C17) + Diphosphate  (cytoplasm)
   Genes: WP_002889318.1 or KPNIH14_RS09730

135. isoheptadecanoyl-CDPdiacylglycerolsn-glycerol-3-phosphate 3-phosphatidyltransferase, EC 2.7.8.5
   CDP-1,2-diisoheptadecanoylglycerol (15-methyl-hexadecanoyl, iso-C17) + Glycerol 3-phosphate => CMP + H+ + Phosphatidylglycerophosphate (15-methyl-hexadecanoyl, iso-C17)  (cytoplasm)
   Genes: KPNIH14_RS21285 or WP_002911537.1

136. isoheptadecanoyl-Phosphatidylglycerophosphate phosphohydrolase, EC 3.1.3.27
   H2O + Phosphatidylglycerophosphate (15-methyl-hexadecanoyl, iso-C17) => Phosphatidylglycerol (15-methyl-hexadecanoyl, iso-C17) + phosphate  (cytoplasm)
   Genes: WP_004191729.1 or KPNIH14_RS26360 or WP_002901779.1 or KPNIH14_RS05750

137. isoheptadecanoyl-CDPdiacylglycerol-serine O-phosphatidyltransferase, EC 2.7.8.8
   CDP-1,2-diisoheptadecanoylglycerol (15-methyl-hexadecanoyl, iso-C17) + L-serine => CMP + H+ + Phosphatidylserine (15-methyl-hexadecanoyl, iso-C17)  (cytoplasm)
   Genes: KPNIH14_RS03475

138. isoheptadecanoyl-phosphatidylserine decarboxylase, EC 4.1.1.65
   H+ + Phosphatidylserine (15-methyl-hexadecanoyl, iso-C17) => CO2 + Phosphatidylethanolamine (15-methyl-hexadecanoyl, iso-C17)  (cytoplasm)
   Genes: KPNIH14_RS13225

139. glycerol-3-phosphate dehydrogenase (NADP), EC 1.1.1.94
   Glycerol 3-phosphate + NADP+ => Dihydroxyacetone phosphate + H+ + NADPH  (cytoplasm)
   Genes: KPNIH14_RS07120 or KPNIH14_RS07120

140. glycerol-3-phosphate dehydrogenase (ubiquinone-8), EC 1.1.99.5
   Glycerol 3-phosphate + Ubiquinone-8 => Dihydroxyacetone phosphate + Ubiquinol-8  (cytoplasm)
   Genes: WP_002920554.1

141. glycerol-3-phosphate dehydrogenase (menaquinone-8), EC 1.1.99.5
   Glycerol 3-phosphate + Menaquinone 8 => Dihydroxyacetone phosphate + Menaquinol 8  (cytoplasm)
   Genes: KPNIH14_RS16705 or ((KPNIH14_RS17915 or WP_004151111.1) and KPNIH14_RS17920)

142. glycerol-3-phosphate dehydrogenase (demethylmenaquinone-8), EC 1.1.99.5
   2-Demethylmenaquinone 8 + Glycerol 3-phosphate => 2-Demethylmenaquinol 8 + Dihydroxyacetone phosphate  (cytoplasm)
   Genes: KPNIH14_RS16705 or ((WP_004151111.1 or KPNIH14_RS17915) and KPNIH14_RS17920)

143. glycerol 3 phosphate dehydrogenase FAD irreversible
   FAD + Glycerol 3-phosphate => Dihydroxyacetone phosphate + FADH2  (cytoplasm)
   Genes: WP_004151111.1 or KPNIH14_RS17915 or KPNIH14_RS16705 or KPNIH14_RS17920 or WP_002920554.1

144. Phosphatidylserine syntase (n-C14:0), EC 2.7.8.8
   CDP-1,2-ditetradecanoylglycerol + L-serine => CMP + H+ + phosphatidylserine (ditetradecanoyl, n-C14:0)  (cytoplasm)
   Genes: KPNIH14_RS03475

145. Phosphatidylserine decarboxylase (n-C14:0), EC 4.1.1.65
   H+ + phosphatidylserine (ditetradecanoyl, n-C14:0) => CO2 + phosphatidylethanolamine (ditetradecanoyl, n-C14:0)  (cytoplasm)
   Genes: KPNIH14_RS13225

146. N-Acyl-L-amino-acid amidohydrolase
   N-Acyl-L-amino acid + H2O <=> R total + H+ + L-2-Amino acid  (cytoplasm)
   Genes: WP_002913766.1

147. Choline Phosphate Cytididyltransferase, EC 2.7.7.15
   choline phosphate(1-) + CTP + H+ => CDPcholine + Diphosphate  (cytoplasm)
   Genes: WP_071526609.1

148. 1-Alkyl-2-acylglycerol: choline phosphotransferase
   1-alkyl 2-acylglycerol + CDPcholine <=> 1-alkyl 2-acylglycerol 3-phosphocholine + CMP + H2O + H+  (cytoplasm)
   Genes: WP_004152903.1

149. CDP-choline:1-alkyl-2-acetylglycerol cholinephosphotransferase
   1-Alkyl-2-acetyl-sn-glycerol + CDPcholine <=> 2-Acetyl-1-alkyl-sn-glycero-3-phosphocholine + CMP + H+  (cytoplasm)
   Genes: WP_004152903.1

150. Choline-Phosphate Cytidylyltransferase, EC 2.7.7.15
   CTP + H+ + N-Trimethyl-2-aminoethylphosphonate => CMP-N-trimethyl-2-aminoethylphosphonate + Diphosphate  (cytoplasm)
   Genes: WP_071526609.1

151. diacylglycerol kinase (n-C12:0), EC 2.7.1.107
   1,2-Diacyl-sn-glycerol (didodecanoyl, n-C12:0) + ATP => ADP + H+ + 1,2-didodecanoyl-sn-glycerol 3-phosphate  (cytoplasm)
   Genes: WP_002884819.1 or KPNIH14_RS12250

152. diacylglycerol kinase (n-C14:0), EC 2.7.1.107
   1,2-Diacyl-sn-glycerol (ditetradecanoyl, n-C14:0) + ATP => ADP + H+ + 1,2-ditetradecanoyl-sn-glycerol 3-phosphate  (cytoplasm)
   Genes: KPNIH14_RS12250 or WP_002884819.1

153. diacylglycerol kinase (n-C14:1), EC 2.7.1.107
   1,2-Diacyl-sn-glycerol (ditetradec-7-enoyl, n-C14:1) + ATP => ADP + H+ + 1,2-ditetradec-7-enoyl-sn-glycerol 3-phosphate  (cytoplasm)
   Genes: KPNIH14_RS12250 or WP_002884819.1

154. diacylglycerol kinase (n-C16:0), EC 2.7.1.107
   1,2-Diacyl-sn-glycerol (dihexadecanoyl, n-C16:0) + ATP => ADP + H+ + 1,2-dihexadecanoyl-sn-glycerol 3-phosphate  (cytoplasm)
   Genes: WP_002884819.1 or KPNIH14_RS12250

155. diacylglycerol kinase (n-C16:1), EC 2.7.1.107
   1,2-Diacyl-sn-glycerol (dihexadec-9-enoyl, n-C16:1) + ATP => ADP + H+ + 1,2-dihexadec-9-enoyl-sn-glycerol 3-phosphate  (cytoplasm)
   Genes: KPNIH14_RS12250 or WP_002884819.1

156. diacylglycerol kinase (n-C18:0), EC 2.7.1.107
   1,2-Diacyl-sn-glycerol (dioctadecanoyl, n-C18:0) + ATP => ADP + H+ + 1,2-dioctadecanoyl-sn-glycerol 3-phosphate  (cytoplasm)
   Genes: KPNIH14_RS12250 or WP_002884819.1

157. diacylglycerol kinase (n-C18:1), EC 2.7.1.107
   1,2-Diacyl-sn-glycerol (dioctadec-11-enoyl, n-C18:1) + ATP => ADP + H+ + 1,2-dioctadec-11-enoyl-sn-glycerol 3-phosphate  (cytoplasm)
   Genes: WP_002884819.1 or KPNIH14_RS12250

158. Ethanolamine-Phosphate Cytidylyltransferase, EC 2.7.7.14
   (2-Aminoethyl)phosphonate + CTP + H+ => CMP-2-aminoethylphosphonate + Diphosphate  (cytoplasm)
   Genes: KPNIH14_RS22270

159. Glycerophosphodiester Phosphodiesterase (Glycerophosphocholine), EC 3.1.4.2, 3.1.4.46
   sn-Glycero-3-phosphocholine + H2O => Choline + Glycerol 3-phosphate + H+  (cytoplasm)
   Genes: WP_002920785.1 or WP_002913018.1 or WP_002889724.1 or KPNIH14_RS16620 or KPNIH14_RS25710 or KPNIH14_RS17930

160. Choline dehydrogenase (NADP)
   Choline + NADP+ <=> betaine aldehyde + H+ + NADPH  (cytoplasm)
   Genes: WP_002901258.1 or KPNIH14_RS16335 or WP_002886990.1 or WP_002901714.1 or KPNIH14_RS14365 or KPNIH14_RS03560 or WP_004151585.1 or KPNIH14_RS07795 or WP_002904422.1 or KPNIH14_RS0127455 or WP_004151427.1 or KPNIH14_RS22900 or KPNIH14_RS15185 or WP_004151164.1

161. Phosphatidylcholine:Sterol O-Acyltransferase, EC 2.3.1.43
   cholesterol + Phosphatidylcholine => lysophosphatidylcholine + cholesterol ester  (cytoplasm)
   Genes: WP_004151700.1 or KPNIH14_RS09200

162. Lysolecithin 2,3-acylmutase
   2-Acyl-Sn-Glycero-3-Phosphocholine <=> lysophosphatidylcholine  (cytoplasm)
   Genes: WP_002918370.1 or KPNIH14_RS15755

163. anteisoheptadecanoyl-Diacylglycerol kinase, EC 2.7.1.107
   1,2-Dianteisoheptadecanoyl-sn-glycerol + ATP => ADP + H+ + 1,2-dianteisoheptadecanoyl-sn-glycerol 3-phosphate (14-methyl-hexadecanoyl, anteiso-C17)  (cytoplasm)
   Genes: WP_002884819.1 or KPNIH14_RS12250

164. anteisopentadecanoyl-Diacylglycerol kinase, EC 2.7.1.107
   1,2-Dianteisopentadecanoyl-sn-glycerol + ATP => ADP + H+ + 1,2-dianteisopentadecanoyl-sn-glycerol 3-phosphate (12-methyl-tetradecanoyl, anteiso-C15)  (cytoplasm)
   Genes: WP_002884819.1 or KPNIH14_RS12250

165. isoheptadecanoyl-Diacylglycerol kinase, EC 2.7.1.107
   1,2-Diisoheptadecanoyl-sn-glycerol + ATP => ADP + H+ + 1,2-diisoheptadecanoyl-sn-glycerol 3-phosphate (15-methyl-hexadecanoyl, iso-C17)  (cytoplasm)
   Genes: KPNIH14_RS12250 or WP_002884819.1

166. isohexadecanoyl-Diacylglycerol kinase, EC 2.7.1.107
   1,2-Diisohexadecanoyl-sn-glycerol + ATP => ADP + H+ + 1,2-diisohexadecanoyl-sn-glycerol 3-phosphate (14-methyl-pentadecanoyl, iso-C16)  (cytoplasm)
   Genes: KPNIH14_RS12250 or WP_002884819.1

167. isopentadecanoyl-Diacylglycerol kinase, EC 2.7.1.107
   1,2-Diisopentadecanoyl-sn-glycerol + ATP => ADP + H+ + 1,2-diisopentadecanoyl-sn-glycerol 3-phosphate (13-methyl-tetradecanoyl, iso-C15)  (cytoplasm)
   Genes: KPNIH14_RS12250 or WP_002884819.1

168. isotetradecanoyl-Diacylglycerol kinase, EC 2.7.1.107
   1,2-Diisotetradecanoyl-sn-glycerol + ATP => ADP + H+ + 1,2-diisotetradecanoyl-sn-glycerol 3-phosphate (12-methyl-tridecanoyl, iso-C14)  (cytoplasm)
   Genes: KPNIH14_RS12250 or WP_002884819.1

169. Lysophospholipase L1 (2-acylglycerophosphoethanolamine, n-C12:0), EC 3.1.1.5
   1-Acyl-sn-glycero-3-phosphoethanolamine (n-C12:0) + H2O => laurate + sn-Glycero-3-phosphoethanolamine + H+  (cytoplasm)
   Genes: KPNIH14_RS06720 or WP_002883412.1

170. Glycerophosphodiester phosphodiesterase (Glycerophosphoethanolamine), EC 3.1.4.46
   sn-Glycero-3-phosphoethanolamine + H2O => Ethanolamine + Glycerol 3-phosphate + H+  (cytoplasm)
   Genes: WP_002920785.1 or KPNIH14_RS25710 or WP_002889724.1 or KPNIH14_RS16620 or WP_002913018.1 or KPNIH14_RS17930

171. Lysophospholipase L1 (2-acylglycerophosphoethanolamine, n-C14:0), EC 3.1.1.5
   1-Acyl-sn-glycero-3-phosphoethanolamine (n-C14:0) + H2O => sn-Glycero-3-phosphoethanolamine + H+ + tetradecanoate (n-C14:0)  (cytoplasm)
   Genes: KPNIH14_RS06720 or WP_002883412.1

172. Lysophospholipase L1 (2-acylglycerophosphoethanolamine, n-C14:1), EC 3.1.1.5
   1-Acyl-sn-glycero-3-phosphoethanolamine (n-C14:1) + H2O => sn-Glycero-3-phosphoethanolamine + H+ + tetradecenoate (n-C14:1)  (cytoplasm)
   Genes: KPNIH14_RS06720 or WP_002883412.1

173. Lysophospholipase L1 (2-acylglycerophosphoethanolamine, n-C16:0), EC 3.1.1.5
   1-Acyl-sn-glycero-3-phosphoethanolamine (n-C16:0) + H2O => sn-Glycero-3-phosphoethanolamine + H+ + Hexadecanoate (n-C16:0)  (cytoplasm)
   Genes: WP_002883412.1 or KPNIH14_RS06720

174. Lysophospholipase L1 (2-acylglycerophosphoethanolamine, n-C16:1), EC 3.1.1.5
   1-Acyl-sn-glycero-3-phosphoethanolamine (n-C16:1) + H2O => sn-Glycero-3-phosphoethanolamine + H+ + Hexadecenoate (n-C16:1)  (cytoplasm)
   Genes: KPNIH14_RS06720 or WP_002883412.1

175. Lysophospholipase L1 (2-acylglycerophosphoethanolamine, n-C18:0), EC 3.1.1.5
   1-Acyl-sn-glycero-3-phosphoethanolamine (n-C18:0) + H2O => sn-Glycero-3-phosphoethanolamine + H+ + octadecanoate (n-C18:0)  (cytoplasm)
   Genes: KPNIH14_RS06720 or WP_002883412.1

176. Lysophospholipase L1 (2-acylglycerophosphoethanolamine, n-C18:1), EC 3.1.1.5
   1-Acyl-sn-glycero-3-phosphoethanolamine (n-C18:1) + H2O => sn-Glycero-3-phosphoethanolamine + H+ + octadecenoate (n-C18:1)  (cytoplasm)
   Genes: WP_002883412.1 or KPNIH14_RS06720

177. Lysophospholipase L1 (2-acylglycerophosphoglycerol, n-C12:0), EC 3.1.1.5
   1-Acyl-sn-glycero-3-phosphoglycerol (n-C12:0) + H2O => laurate + Glycerophosphoglycerol + H+  (cytoplasm)
   Genes: KPNIH14_RS06720 or WP_002883412.1

178. Glycerophosphodiester phosphodiesterase (Glycerophosphoglycerol), EC 3.1.4.46
   Glycerophosphoglycerol + H2O => Glycerol 3-phosphate + Glycerol + H+  (cytoplasm)
   Genes: WP_002920785.1 or WP_002913018.1 or KPNIH14_RS25710 or WP_002889724.1 or KPNIH14_RS16620 or KPNIH14_RS17930

179. Lysophospholipase L1 (2-acylglycerophosphoglycerol, n-C14:0), EC 3.1.1.5
   1-Acyl-sn-glycero-3-phosphoglycerol (n-C14:0) + H2O => Glycerophosphoglycerol + H+ + tetradecanoate (n-C14:0)  (cytoplasm)
   Genes: WP_002883412.1 or KPNIH14_RS06720

180. Lysophospholipase L1 (2-acylglycerophosphoglycerol, n-C14:1), EC 3.1.1.5
   1-Acyl-sn-glycero-3-phosphoglycerol (n-C14:1) + H2O => Glycerophosphoglycerol + H+ + tetradecenoate (n-C14:1)  (cytoplasm)
   Genes: WP_002883412.1 or KPNIH14_RS06720

181. Lysophospholipase L1 (2-acylglycerophosphoglycerol, n-C16:0), EC 3.1.1.5
   1-Acyl-sn-glycero-3-phosphoglycerol (n-C16:0) + H2O => Glycerophosphoglycerol + H+ + Hexadecanoate (n-C16:0)  (cytoplasm)
   Genes: KPNIH14_RS06720 or WP_002883412.1

182. Lysophospholipase L1 (2-acylglycerophosphoglycerol, n-C16:1), EC 3.1.1.5
   1-Acyl-sn-glycero-3-phosphoglycerol (n-C16:1) + H2O => Glycerophosphoglycerol + H+ + Hexadecenoate (n-C16:1)  (cytoplasm)
   Genes: WP_002883412.1 or KPNIH14_RS06720

183. Lysophospholipase L1 (2-acylglycerophosphoglycerol, n-C18:0), EC 3.1.1.5
   1-Acyl-sn-glycero-3-phosphoglycerol (n-C18:0) + H2O => Glycerophosphoglycerol + H+ + octadecanoate (n-C18:0)  (cytoplasm)
   Genes: KPNIH14_RS06720 or WP_002883412.1

184. Lysophospholipase L1 (2-acylglycerophosphoglycerol, n-C18:1), EC 3.1.1.5
   1-Acyl-sn-glycero-3-phosphoglycerol (n-C18:1) + H2O => Glycerophosphoglycerol + H+ + octadecenoate (n-C18:1)  (cytoplasm)
   Genes: KPNIH14_RS06720 or WP_002883412.1

185. Lysophospholipase L2 (2-acylglycerophosphotidate, n-C12:0), EC 3.1.1.5
   2-dodecanoyl-sn-glycerol 3-phosphate + H2O => laurate + Glycerol 3-phosphate + 2 H+  (cytoplasm)
   Genes: WP_002883412.1 or KPNIH14_RS06720

186. Lysophospholipase L2 (2-acylglycerophosphotidate, n-C14:0), EC 3.1.1.5
   2-tetradecanoyl-sn-glycerol 3-phosphate + H2O => Glycerol 3-phosphate + 2 H+ + tetradecanoate (n-C14:0)  (cytoplasm)
   Genes: KPNIH14_RS06720 or WP_002883412.1

187. Lysophospholipase L2 (2-acylglycerophosphotidate, n-C14:1), EC 3.1.1.5
   2-tetradec-7-enoyl-sn-glycerol 3-phosphate + H2O => Glycerol 3-phosphate + 2 H+ + tetradecenoate (n-C14:1)  (cytoplasm)
   Genes: WP_002883412.1 or KPNIH14_RS06720

188. Lysophospholipase L2 (2-acylglycerophosphotidate, n-C16:0), EC 3.1.1.5
   2-hexadecanoyl-sn-glycerol 3-phosphate + H2O => Glycerol 3-phosphate + 2 H+ + Hexadecanoate (n-C16:0)  (cytoplasm)
   Genes: WP_002883412.1 or KPNIH14_RS06720

189. Lysophospholipase L2 (2-acylglycerophosphotidate, n-C16:1), EC 3.1.1.5
   2-hexadec-9-enoyl-sn-glycerol 3-phosphate + H2O => Glycerol 3-phosphate + 2 H+ + Hexadecenoate (n-C16:1)  (cytoplasm)
   Genes: KPNIH14_RS06720 or WP_002883412.1

190. Lysophospholipase L2 (2-acylglycerophosphotidate, n-C18:0), EC 3.1.1.5
   2-octadecanoyl-sn-glycerol 3-phosphate + H2O => Glycerol 3-phosphate + 2 H+ + octadecanoate (n-C18:0)  (cytoplasm)
   Genes: WP_002883412.1 or KPNIH14_RS06720

191. Lysophospholipase L2 (2-acylglycerophosphotidate, n-C18:1), EC 3.1.1.5
   2-octadec-11-enoyl-sn-glycerol 3-phosphate + H2O => Glycerol 3-phosphate + 2 H+ + octadecenoate (n-C18:1)  (cytoplasm)
   Genes: KPNIH14_RS06720 or WP_002883412.1

192. Lysophospholipase L2 (2-acylglycerophosphoethanolamine, n-C12:0), EC 3.1.1.5
   2-Acyl-sn-glycero-3-phosphoethanolamine (n-C12:0) + H2O => laurate + sn-Glycero-3-phosphoethanolamine + H+  (cytoplasm)
   Genes: KPNIH14_RS06720 or WP_002883412.1

193. Lysophospholipase L2 (2-acylglycerophosphoethanolamine, n-C14:0), EC 3.1.1.5
   2-Acyl-sn-glycero-3-phosphoethanolamine (n-C14:0) + H2O => sn-Glycero-3-phosphoethanolamine + H+ + tetradecanoate (n-C14:0)  (cytoplasm)
   Genes: KPNIH14_RS06720 or WP_002883412.1

194. Lysophospholipase L2 (2-acylglycerophosphoethanolamine, n-C14:1), EC 3.1.1.5
   2-Acyl-sn-glycero-3-phosphoethanolamine (n-C14:1) + H2O => sn-Glycero-3-phosphoethanolamine + H+ + tetradecenoate (n-C14:1)  (cytoplasm)
   Genes: WP_002883412.1 or KPNIH14_RS06720

195. Lysophospholipase L2 (2-acylglycerophosphoethanolamine, n-C16:0), EC 3.1.1.5
   2-Acyl-sn-glycero-3-phosphoethanolamine (n-C16:0) + H2O => sn-Glycero-3-phosphoethanolamine + H+ + Hexadecanoate (n-C16:0)  (cytoplasm)
   Genes: WP_002883412.1 or KPNIH14_RS06720

196. Lysophospholipase L2 (2-acylglycerophosphoethanolamine, n-C16:1), EC 3.1.1.5
   2-Acyl-sn-glycero-3-phosphoethanolamine (n-C16:1) + H2O => sn-Glycero-3-phosphoethanolamine + H+ + Hexadecenoate (n-C16:1)  (cytoplasm)
   Genes: KPNIH14_RS06720 or WP_002883412.1

197. Lysophospholipase L2 (2-acylglycerophosphoethanolamine, n-C18:0), EC 3.1.1.5
   2-Acyl-sn-glycero-3-phosphoethanolamine (n-C18:0) + H2O => sn-Glycero-3-phosphoethanolamine + H+ + octadecanoate (n-C18:0)  (cytoplasm)
   Genes: KPNIH14_RS06720 or WP_002883412.1

198. Lysophospholipase L2 (2-acylglycerophosphoethanolamine, n-C18:1), EC 3.1.1.5
   2-Acyl-sn-glycero-3-phosphoethanolamine (n-C18:1) + H2O => sn-Glycero-3-phosphoethanolamine + H+ + octadecenoate (n-C18:1)  (cytoplasm)
   Genes: KPNIH14_RS06720 or WP_002883412.1

199. Lysophospholipase L2 (2-acylglycerophosphoglycerol, n-C12:0), EC 3.1.1.5
   2-Acyl-sn-glycero-3-phosphoglycerol (n-C12:0) + H2O => laurate + Glycerophosphoglycerol + H+  (cytoplasm)
   Genes: KPNIH14_RS06720 or WP_002883412.1

200. Lysophospholipase L2 (2-acylglycerophosphoglycerol, n-C14:0), EC 3.1.1.5
   2-Acyl-sn-glycero-3-phosphoglycerol (n-C14:0) + H2O => Glycerophosphoglycerol + H+ + tetradecanoate (n-C14:0)  (cytoplasm)
   Genes: WP_002883412.1 or KPNIH14_RS06720

201. Lysophospholipase L2 (2-acylglycerophosphoglycerol, n-C14:1), EC 3.1.1.5
   2-Acyl-sn-glycero-3-phosphoglycerol (n-C14:1) + H2O => Glycerophosphoglycerol + H+ + tetradecenoate (n-C14:1)  (cytoplasm)
   Genes: KPNIH14_RS06720 or WP_002883412.1

202. Lysophospholipase L2 (2-acylglycerophosphoglycerol, n-C16:0), EC 3.1.1.5
   2-Acyl-sn-glycero-3-phosphoglycerol (n-C16:0) + H2O => Glycerophosphoglycerol + H+ + Hexadecanoate (n-C16:0)  (cytoplasm)
   Genes: WP_002883412.1 or KPNIH14_RS06720

203. Lysophospholipase L2 (2-acylglycerophosphoglycerol, n-C16:1), EC 3.1.1.5
   2-Acyl-sn-glycero-3-phosphoglycerol (n-C16:1) + H2O => Glycerophosphoglycerol + H+ + Hexadecenoate (n-C16:1)  (cytoplasm)
   Genes: WP_002883412.1 or KPNIH14_RS06720

204. Lysophospholipase L2 (2-acylglycerophosphoglycerol, n-C18:0), EC 3.1.1.5
   2-Acyl-sn-glycero-3-phosphoglycerol (n-C18:0) + H2O => Glycerophosphoglycerol + H+ + octadecanoate (n-C18:0)  (cytoplasm)
   Genes: KPNIH14_RS06720 or WP_002883412.1

205. Lysophospholipase L2 (2-acylglycerophosphoglycerol, n-C18:1), EC 3.1.1.5
   2-Acyl-sn-glycero-3-phosphoglycerol (n-C18:1) + H2O => Glycerophosphoglycerol + H+ + octadecenoate (n-C18:1)  (cytoplasm)
   Genes: KPNIH14_RS06720 or WP_002883412.1

206. Serine-phosphoethanolamine ethanolaminephosphohydrolase
   H2O + Serine phosphoethanolamine <=> O-phosphonatoethanaminium(1-) + H+ + L-serine  (cytoplasm)
   Genes: KPNIH14_RS11290 or KPNIH14_RS03575

207. Phosphoethanolamine Cytidyltransferase, EC 2.7.7.14
   CTP + O-phosphonatoethanaminium(1-) + H+ => CDP-ethanolamine(1-) + Diphosphate  (cytoplasm)
   Genes: KPNIH14_RS22270

208. Alkyl Acylglycerol Phosphoethanolamine Transferase
   1-alkyl 2-acylglycerol + CDP-ethanolamine(1-) + H+ => 1-alkyl 2-acylglycerol 3-phosphoethanolamine + CMP + H2O  (cytoplasm)
   Genes: WP_002888562.1 or KPNIH14_RS13495

209. S-Adenosyl-L-Methionine:Ethanolamine-Phosphate N-Methyltransferase, EC 2.1.1.103
   S-Adenosyl-L-methionine + O-phosphonatoethanaminium(1-) <=> N-methylethanolaminium phosphate(1-) + S-Adenosyl-L-homocysteine + H+  (cytoplasm)
   Genes: WP_004150429.1

210. CTP:N-methylethanolamine-phosphate cytidylyltransferase
   N-methylethanolaminium phosphate(1-) + CTP + H+ <=> CDP-N-methylethanolamine + Diphosphate  (cytoplasm)
   Genes: WP_004151063.1 or KPNIH14_RS25180